AGORA2 Escherichia coli O157 H7 str 2149: Folate metabolism
Organism: Escherichia coli O157 H7 str 2149
21 reactions and 16 genes.

1. 4-amino-4-deoxychorismate synthase (ADCS), EC 2.6.1.85
   chorismate + L-glutamine → 4-amino-4-deoxychorismate + L-glutamate  (cytosol)
   Genes: A4C44_RS02470 or A4C44_RS14935 or A4C44_RS11630

2. 4-aminobenzoate synthase (ADCL), EC 4.1.3.38
   4-amino-4-deoxychorismate → 4-Aminobenzoate + proton + Pyruvate  (cytosol)
   Genes: A4C44_RS16835

3. dihydropteroate synthase (DHPS), EC 2.5.1.15
   2-Amino-4-hydroxy-6-hydroxymethyl-7,8-dihydropteridine + 4-Aminobenzoate → Dihydropteroate + Water  (cytosol)
   Genes: A4C44_RS03315

4. dihydrofolate synthase (DHFS), EC 6.3.2.12
   ATP + Dihydropteroate + L-glutamate → ADP + 7,8-Dihydrofolate + proton + hydrogenphosphate  (cytosol)
   Genes: A4C44_RS07820 and A4C44_RS07820

5. dihydrofolate reductase (DHFOR2), EC 1.5.1.3
   7,8-Dihydrofolate + Nicotinamide adenine dinucleotide phosphate ⇌ Folate + Nicotinamide adenine dinucleotide phosphate - reduced  (cytosol)
   Genes: A4C44_RS12730 or A4C44_RS23695

6. Dihydrofolate Reductase (DHFR), EC 1.5.1.3
   7,8-Dihydrofolate + proton + Nicotinamide adenine dinucleotide phosphate - reduced ⇌ Nicotinamide adenine dinucleotide phosphate + 5,6,7,8-Tetrahydrofolate  (cytosol)
   Genes: A4C44_RS12730 or A4C44_RS23695

7. TetrahydrofolateL-glutamate gamma-ligase (ADP-forming) (FPGS_tm), EC 6.3.2.17
   ATP + L-glutamate + 5,6,7,8-Tetrahydrofolate → ADP + proton + hydrogenphosphate + Tetrahydrofolyl-[Glu](2)  (cytosol)
   Genes: A4C44_RS07820 and A4C44_RS07820

8. dihydropteroate synthase (FOLD3), EC 2.5.1.15
   2-Amino-4-hydroxy-6-hydroxymethyl-7,8-dihydropteridine diphosphate + 4-Aminobenzoate → Dihydropteroate + Diphosphate  (cytosol)
   Genes: A4C44_RS03315

9. Folylpolyglutamate Synthetase (10Fthf) (FPGS7), EC 6.3.2.17
   10-Formyltetrahydrofolate + ATP + 4 L-glutamate → 10-formyltetrahydrofolate-[Glu](5) + ADP + 3 Water + proton + hydrogenphosphate  (cytosol)
   Genes: A4C44_RS07820 and A4C44_RS07820

10. alkaline phosphatase (Dihydroneopterin) (AKP1), EC 3.1.3.1
   7,8-dihydroneopterin 3-triphosphate(4-) + 3 Water → Dihydroneopterin + 2 proton + 3 hydrogenphosphate  (cytosol)
   Genes: A4C44_RS21740

11. dihydroneopterin aldolase (DHNPA), EC 4.1.2.25
   Dihydroneopterin → 2-Amino-4-hydroxy-6-hydroxymethyl-7,8-dihydropteridine + glycolaldehyde  (cytosol)
   Genes: A4C44_RS03935

12. 2-amino-4-hydroxy-6-hydroxymethyldihydropteridine diphosphokinase (HPPK), EC 2.7.6.3
   2-Amino-4-hydroxy-6-hydroxymethyl-7,8-dihydropteridine + ATP → 2-Amino-4-hydroxy-6-hydroxymethyl-7,8-dihydropteridine diphosphate + AMP + proton  (cytosol)
   Genes: A4C44_RS23215

13. 5-Formethyltetrahydrofolate Cyclo-Ligase (FTHFCL), EC 6.3.3.2
   5-formyltetrahydrofolate(2-) + ATP → ADP + 5,10-Methenyltetrahydrofolate + hydrogenphosphate  (cytosol)
   Genes: A4C44_RS04750

14. Methenyltetrahydrofolate Cyclohydrolase (MTHFC), EC 3.5.4.9
   Water + 5,10-Methenyltetrahydrofolate ⇌ 10-Formyltetrahydrofolate + proton  (cytosol)
   Genes: A4C44_RS20950 and A4C44_RS20950

15. formyltetrahydrofolate deformylase (FTHFD), EC 3.5.1.10
   10-Formyltetrahydrofolate + Water → Formate + proton + 5,6,7,8-Tetrahydrofolate  (cytosol)
   Genes: A4C44_RS15445

16. Methylenetetrahydrofolate Dehydrogenase (NADP) (MTHFD), EC 1.5.1.5
   5,10-Methylenetetrahydrofolate + Nicotinamide adenine dinucleotide phosphate ⇌ 5,10-Methenyltetrahydrofolate + Nicotinamide adenine dinucleotide phosphate - reduced  (cytosol)
   Genes: A4C44_RS20950 and A4C44_RS20950

17. methylenetetrahydrofolate reductase NADPH2 (METFR), EC 1.5.1.20
   5-Methyltetrahydrofolate + Nicotinamide adenine dinucleotide phosphate ⇌ 2 proton + 5,10-Methylenetetrahydrofolate + Nicotinamide adenine dinucleotide phosphate - reduced  (cytosol)
   Genes: A4C44_RS26465

18. GTP 7, 8-8, 9-Dihydrolase (r0120), EC 3.5.4.16
   GTP + Water → Formamidopyrimidine nucleoside triphosphate  (cytosol)
   Genes: A4C44_RS08645

19. Formamidopyrimidine Nucleoside Triphosphate 7, 8-8, 9-Dihydrolase (r0775), EC 3.5.4.16
   Formamidopyrimidine nucleoside triphosphate + Water → 2,5-Diaminopyrimidine nucleoside triphosphate + Formate + proton  (cytosol)
   Genes: A4C44_RS08645

20. GTP 7, 8-8, 9-Dihydrolase (r0777), EC 3.5.4.16
   2,5-Diaminopyrimidine nucleoside triphosphate → 2,5-Diamino-6-(5-triphosphoryl-3,4-trihydroxy-2-oxopentyl)- amino-4-oxopyrimidine  (cytosol)
   Genes: A4C44_RS08645

21. 2-Amino-4-Hydroxy-6- (Erythro-1, 2, 3-Trihydroxypropyl) Dihydropteridine Triphosphate 7, 8-8, 9-Dihydrolase (r0708), EC 3.5.4.16
   7,8-dihydroneopterin 3-triphosphate(4-) + Water → 2,5-Diamino-6-(5-triphosphoryl-3,4-trihydroxy-2-oxopentyl)- amino-4-oxopyrimidine  (cytosol)
   Genes: A4C44_RS08645

Genes: A4C44_RS16835, A4C44_RS02470, A4C44_RS14935, A4C44_RS11630, A4C44_RS21740, A4C44_RS12730, A4C44_RS23695, A4C44_RS07820, A4C44_RS03935, A4C44_RS03315, A4C44_RS04750, A4C44_RS15445, A4C44_RS23215, A4C44_RS26465, A4C44_RS20950, A4C44_RS08645